Transport in Lactobacillus delbrueckii subsp. delbrueckii
Subsystem of Lactobacillus delbrueckii subsp. delbrueckii strain KCTC 13731 (Tjmoutinho/Lactobacillus), a genome-scale metabolic model of Lactobacillus delbrueckii subsp. delbrueckii. It holds 95 reactions and 73 genes.
The model file names no subsystems; reactions are grouped by the subsystem or pathway that their identifiers have in BiGG, VMH, KEGG or MetaCyc, so a group may be only a fragment of its pathway.

1. L-methionine R-oxide transport via ABC system (rxn05614_c)
   H2O [cytosol] + ATP [cytosol] + L-methionine R-oxide [extracellular] → ADP [cytosol] + Phosphate [cytosol] + H+ [cytosol] + L-methionine R-oxide [cytosol]
   Genes: (83684_._5_._peg_._721 or 83684_._5_._peg_._77) and 83684_._5_._peg_._723

2. Lead (Pb+2) ABC transporter (rxn10344_c)
   H2O [cytosol] + ATP [cytosol] + Pb [cytosol] → ADP [cytosol] + Phosphate [cytosol] + H+ [cytosol] + Pb [extracellular]
   Genes: 83684_._5_._peg_._1333 or 83684_._5_._peg_._587 or 83684_._5_._peg_._794

3. glycine transport in/out via proton symport (rxn05582_c), EC 2.A.3.1.-
   Glycine [extracellular] + H+ [extracellular] ⇌ Glycine [cytosol] + H+ [cytosol]
   Genes: 83684_._5_._peg_._1568

4. arsenobetaine transport in via proton symport (rxn05505_c)
   H+ [extracellular] + ARSENOBETAINE [extracellular] ⇌ H+ [cytosol] + ARSENOBETAINE [cytosol]
   Genes: 83684_._5_._peg_._1720

5. oligopeptide-transporting ATPase (rxn05542_c), EC 3.6.3.23, 3.A.1.5.-
   H2O [cytosol] + ATP [cytosol] + L-alanylglycine [extracellular] → ADP [cytosol] + Phosphate [cytosol] + H+ [cytosol] + L-alanylglycine [cytosol]
   Genes: (83684_._5_._peg_._1204 or 83684_._5_._peg_._235) or (83684_._5_._peg_._1202 or 83684_._5_._peg_._233) or (83684_._5_._peg_._1205 or 83684_._5_._peg_._234) or (83684_._5_._peg_._1200 or 83684_._5_._peg_._1201 or 83684_._5_._peg_._1226 or 83684_._5_._peg_._1475 or 83684_._5_._peg_._1483 or 83684_._5_._peg_._190 or 83684_._5_._peg_._225 or 83684_._5_._peg_._226 or 83684_._5_._peg_._228 or 83684_._5_._peg_._229 or 83684_._5_._peg_._230 or 83684_._5_._peg_._231 or 83684_._5_._peg_._315 or 83684_._5_._peg_._375 or 83684_._5_._peg_._618 or 83684_._5_._peg_._619 or 83684_._5_._peg_._713 or 83684_._5_._peg_._846)

6. Dipeptide transport via ABC system (ala-thr) (rxn05545_c), EC 3.A.1.5.-
   H2O [cytosol] + ATP [cytosol] + ala-L-Thr-L [extracellular] → ADP [cytosol] + Phosphate [cytosol] + H+ [cytosol] + ala-L-Thr-L [cytosol]
   Genes: (83684_._5_._peg_._1204 or 83684_._5_._peg_._235) or (83684_._5_._peg_._1202 or 83684_._5_._peg_._233) or (83684_._5_._peg_._1205 or 83684_._5_._peg_._234) or (83684_._5_._peg_._1200 or 83684_._5_._peg_._1201 or 83684_._5_._peg_._1226 or 83684_._5_._peg_._1475 or 83684_._5_._peg_._1483 or 83684_._5_._peg_._190 or 83684_._5_._peg_._225 or 83684_._5_._peg_._226 or 83684_._5_._peg_._228 or 83684_._5_._peg_._229 or 83684_._5_._peg_._230 or 83684_._5_._peg_._231 or 83684_._5_._peg_._315 or 83684_._5_._peg_._375 or 83684_._5_._peg_._618 or 83684_._5_._peg_._619 or 83684_._5_._peg_._713 or 83684_._5_._peg_._846)

7. Dipeptide transport via ABC system (ala-glu) (rxn05541_c), EC 3.A.1.5.-
   H2O [cytosol] + ATP [cytosol] + ala-L-glu-L [extracellular] → ADP [cytosol] + Phosphate [cytosol] + H+ [cytosol] + ala-L-glu-L [cytosol]
   Genes: (83684_._5_._peg_._1204 or 83684_._5_._peg_._235) or (83684_._5_._peg_._1202 or 83684_._5_._peg_._233) or (83684_._5_._peg_._1205 or 83684_._5_._peg_._234) or (83684_._5_._peg_._1200 or 83684_._5_._peg_._1201 or 83684_._5_._peg_._1226 or 83684_._5_._peg_._1475 or 83684_._5_._peg_._1483 or 83684_._5_._peg_._190 or 83684_._5_._peg_._225 or 83684_._5_._peg_._226 or 83684_._5_._peg_._228 or 83684_._5_._peg_._229 or 83684_._5_._peg_._230 or 83684_._5_._peg_._231 or 83684_._5_._peg_._315 or 83684_._5_._peg_._375 or 83684_._5_._peg_._618 or 83684_._5_._peg_._619 or 83684_._5_._peg_._713 or 83684_._5_._peg_._846)

8. salicin transport via PEP:Pyr PTS (rxn05647_c)
   Phosphoenolpyruvate [cytosol] + Salicin [extracellular] ⇌ Pyruvate [cytosol] + Salicin-6P [cytosol]
   Genes: (83684_._5_._peg_._101 or 83684_._5_._peg_._102) and (83684_._5_._peg_._101 or 83684_._5_._peg_._102) and (83684_._5_._peg_._101 or 83684_._5_._peg_._102) and 83684_._5_._peg_._505

9. D-glucosamine transport via PEP:Pyr PTS (rxn05569_c)
   Phosphoenolpyruvate [cytosol] + GLUM [extracellular] ⇌ Pyruvate [cytosol] + D-Glucosamine phosphate [cytosol]
   Genes: 83684_._5_._peg_._505

10. D-fructose transport via PEP:Pyr PTS (rxn05560_c)
   Phosphoenolpyruvate [cytosol] + D-Fructose [extracellular] ⇌ Pyruvate [cytosol] + D-fructose-1-phosphate [cytosol]
   Genes: 83684_._5_._peg_._1790 and 83684_._5_._peg_._1790 and 83684_._5_._peg_._1790 and 83684_._5_._peg_._505

11. mannitol transport via PEP:Pyr PTS (rxn05617_c)
   Phosphoenolpyruvate [cytosol] + D-Mannitol [extracellular] ⇌ Pyruvate [cytosol] + D-mannitol-1-phosphate [cytosol]
   Genes: 83684_._5_._peg_._431 and 83684_._5_._peg_._431 and 83684_._5_._peg_._432 and 83684_._5_._peg_._505

12. maltose transport via PEP:Pyr PTS (rxn05607_c)
   Phosphoenolpyruvate [cytosol] + Maltose [extracellular] ⇌ Pyruvate [cytosol] + maltose-6-phosphate [cytosol]
   Genes: 83684_._5_._peg_._505

13. sucrose transport via PEP:Pyr PTS (rxn05655_c)
   Phosphoenolpyruvate [cytosol] + Sucrose [extracellular] ⇌ Pyruvate [cytosol] + 6-Phosphosucrose [cytosol]
   Genes: 83684_._5_._peg_._1551 and 83684_._5_._peg_._1551 and 83684_._5_._peg_._505

14. Galactitol transport via PEP:Pyr PTS (rxn05567_c)
   Phosphoenolpyruvate [cytosol] + Dulcose [extracellular] ⇌ Pyruvate [cytosol] + Galactitol 1-phosphate [cytosol]
   Genes: 83684_._5_._peg_._505

15. N-Acetyl-D-glucosamine transport via PEP:Pyr PTS (rxn05485_c)
   Phosphoenolpyruvate [cytosol] + N-Acetyl-D-glucosamine [extracellular] ⇌ Pyruvate [cytosol] + N-Acetyl-D-glucosamine 6-phosphate [cytosol]
   Genes: 83684_._5_._peg_._505

16. arbutin transport via PEP:Pyr PTS (rxn05501_c)
   Phosphoenolpyruvate [cytosol] + Ursin [extracellular] ⇌ Pyruvate [cytosol] + Arbutin-6P [cytosol]
   Genes: (83684_._5_._peg_._101 or 83684_._5_._peg_._102) and (83684_._5_._peg_._101 or 83684_._5_._peg_._102) and (83684_._5_._peg_._101 or 83684_._5_._peg_._102) and 83684_._5_._peg_._505

17. Lactose transport via PEP:Pyr PTS (rxn10865_c)
   Phosphoenolpyruvate [cytosol] + LACT [extracellular] ⇌ Pyruvate [cytosol] + Lactose-6-phosphate [cytosol]
   Genes: 83684_._5_._peg_._1535 or 83684_._5_._peg_._1538 or 83684_._5_._peg_._1535

18. D-sorbitol transport via PEP:Pyr PTS (rxn10184_c)
   Phosphoenolpyruvate [cytosol] + Sorbitol [extracellular] ⇌ Pyruvate [cytosol] + Sorbitol 6-phosphate [cytosol]
   Genes: 83684_._5_._peg_._505

19. D-mannose transport via PEP:Pyr PTS (rxn05610_c)
   Phosphoenolpyruvate [cytosol] + D-Mannose [extracellular] ⇌ Pyruvate [cytosol] + D-mannose-6-phosphate [cytosol]
   Genes: 83684_._5_._peg_._1573 or (83684_._5_._peg_._1574 and 83684_._5_._peg_._1575 and 83684_._5_._peg_._1575 and 83684_._5_._peg_._505)

20. D-glucose transport via PEP:Pyr PTS (rxn05226_c)
   D-Glucose [extracellular] + Phosphoenolpyruvate [cytosol] ⇌ Pyruvate [cytosol] + D-glucose-6-phosphate [cytosol]
   Genes: 83684_._5_._peg_._505

21. trehalose transport via PEP:Pyr PTS (rxn02005_c)
   Phosphoenolpyruvate [cytosol] + TRHL [extracellular] ⇌ Pyruvate [cytosol] + Trehalose 6-phosphate [cytosol]
   Genes: 83684_._5_._peg_._1687 and 83684_._5_._peg_._1687 and 83684_._5_._peg_._505

22. cellobiose transport via PEP:Pyr PTS (rxn05518_c)
   Phosphoenolpyruvate [cytosol] + CELB [extracellular] ⇌ Pyruvate [cytosol] + cellobiose 6-phoshate [cytosol]
   Genes: 83684_._5_._peg_._1065 or 83684_._5_._peg_._1660 or 83684_._5_._peg_._1858 or 83684_._5_._peg_._477

23. Cadmium-translocating P-type ATPase (rxn05516_c), EC 3.6.3.3, 3.6.3.46, 3.A.3.-.-
   H2O [cytosol] + ATP [cytosol] + Cd2+ [cytosol] → ADP [cytosol] + Phosphate [cytosol] + H+ [cytosol] + Cd2+ [extracellular]
   Genes: 83684_._5_._peg_._1333 or 83684_._5_._peg_._587 or 83684_._5_._peg_._794

24. H2Ot5 (rxn05319_c)
   H2O [cytosol] → H2O [extracellular]

25. oligopeptide-transporting ATPase (rxn05539_c), EC 3.6.3.23, 3.A.1.5.-
   H2O [cytosol] + ATP [cytosol] + Cys-Gly [extracellular] → ADP [cytosol] + Phosphate [cytosol] + H+ [cytosol] + Cys-Gly [cytosol]
   Genes: (83684_._5_._peg_._1204 or 83684_._5_._peg_._235) or (83684_._5_._peg_._1202 or 83684_._5_._peg_._233) or (83684_._5_._peg_._1205 or 83684_._5_._peg_._234) or (83684_._5_._peg_._1200 or 83684_._5_._peg_._1201 or 83684_._5_._peg_._1226 or 83684_._5_._peg_._1475 or 83684_._5_._peg_._1483 or 83684_._5_._peg_._190 or 83684_._5_._peg_._225 or 83684_._5_._peg_._226 or 83684_._5_._peg_._228 or 83684_._5_._peg_._229 or 83684_._5_._peg_._230 or 83684_._5_._peg_._231 or 83684_._5_._peg_._315 or 83684_._5_._peg_._375 or 83684_._5_._peg_._618 or 83684_._5_._peg_._619 or 83684_._5_._peg_._713 or 83684_._5_._peg_._846)

26. Ammonia transport via diffusion (rxn05466_c)
   NH3 [extracellular] ⇌ NH3 [cytosol]
   Genes: 83684_._5_._peg_._1460

27. arginine/ornithine antiporter (rxn10131_c)
   L-Arginine [extracellular] + Ornithine [cytosol] ⇌ L-Arginine [cytosol] + Ornithine [extracellular]
   Genes: 83684_._5_._peg_._1596 or 83684_._5_._peg_._864

28. oligopeptide-transporting ATPase (rxn05535_c), EC 3.6.3.23, 3.A.1.5.-
   H2O [cytosol] + ATP [cytosol] + Gly-Met [extracellular] → ADP [cytosol] + Phosphate [cytosol] + H+ [cytosol] + Gly-Met [cytosol]
   Genes: (83684_._5_._peg_._1204 or 83684_._5_._peg_._235) or (83684_._5_._peg_._1202 or 83684_._5_._peg_._233) or (83684_._5_._peg_._1205 or 83684_._5_._peg_._234) or (83684_._5_._peg_._1200 or 83684_._5_._peg_._1201 or 83684_._5_._peg_._1226 or 83684_._5_._peg_._1475 or 83684_._5_._peg_._1483 or 83684_._5_._peg_._190 or 83684_._5_._peg_._225 or 83684_._5_._peg_._226 or 83684_._5_._peg_._228 or 83684_._5_._peg_._229 or 83684_._5_._peg_._230 or 83684_._5_._peg_._231 or 83684_._5_._peg_._315 or 83684_._5_._peg_._375 or 83684_._5_._peg_._618 or 83684_._5_._peg_._619 or 83684_._5_._peg_._713 or 83684_._5_._peg_._846)

29. phosphate-transporting ATPase (rxn05145_c), EC 3.6.3.27, 3.A.1.7.-, 7.3.2.1
   H2O [cytosol] + ATP [cytosol] + Phosphate [extracellular] ⇌ ADP [cytosol] + 2 Phosphate [cytosol] + H+ [cytosol]
   Genes: 83684_._5_._peg_._851 and 83684_._5_._peg_._852 and 83684_._5_._peg_._853 and 83684_._5_._peg_._854

30. nonpolar-amino-acid-transporting ATPase (rxn05219_c), EC 3.6.3.22
   H2O [cytosol] + ATP [cytosol] + L-Methionine [extracellular] → ADP [cytosol] + Phosphate [cytosol] + L-Methionine [cytosol] + H+ [cytosol]
   Genes: (83684_._5_._peg_._721 or 83684_._5_._peg_._77) and 83684_._5_._peg_._723

31. Choline ABC transport (rxn05184_c)
   H2O [cytosol] + ATP [cytosol] + Choline sulfate [extracellular] → ADP [cytosol] + Phosphate [cytosol] + H+ [cytosol] + Choline sulfate [cytosol]
   Genes: 83684_._5_._peg_._1448

32. zinc transport via ABC system (rxn05150_c), EC 3.A.1.15.-, 7.2.2.s
   H2O [cytosol] + ATP [cytosol] + Zn2+ [extracellular] → ADP [cytosol] + Phosphate [cytosol] + Zn2+ [cytosol] + H+ [cytosol]
   Genes: 83684_._5_._peg_._1788

33. choline transport via ABC system (rxn05159_c)
   H2O [cytosol] + ATP [cytosol] + Choline [extracellular] → ADP [cytosol] + Phosphate [cytosol] + H+ [cytosol] + Choline [cytosol]
   Genes: 83684_._5_._peg_._1448

34. oligopeptide-transporting ATPase (rxn05533_c), EC 3.6.3.23, 3.A.1.5.-
   H2O [cytosol] + ATP [cytosol] + ala-L-asp-L [extracellular] → ADP [cytosol] + Phosphate [cytosol] + H+ [cytosol] + ala-L-asp-L [cytosol]
   Genes: (83684_._5_._peg_._1204 or 83684_._5_._peg_._235) or (83684_._5_._peg_._1202 or 83684_._5_._peg_._233) or (83684_._5_._peg_._1205 or 83684_._5_._peg_._234) or (83684_._5_._peg_._1200 or 83684_._5_._peg_._1201 or 83684_._5_._peg_._1226 or 83684_._5_._peg_._1475 or 83684_._5_._peg_._1483 or 83684_._5_._peg_._190 or 83684_._5_._peg_._225 or 83684_._5_._peg_._226 or 83684_._5_._peg_._228 or 83684_._5_._peg_._229 or 83684_._5_._peg_._230 or 83684_._5_._peg_._231 or 83684_._5_._peg_._315 or 83684_._5_._peg_._375 or 83684_._5_._peg_._618 or 83684_._5_._peg_._619 or 83684_._5_._peg_._713 or 83684_._5_._peg_._846)

35. Gly-Phe ABC transporters (rxn12850_c), EC 3.A.1.5.-
   H2O [cytosol] + ATP [cytosol] + Gly-Phe [extracellular] → ADP [cytosol] + Phosphate [cytosol] + H+ [cytosol] + Gly-Phe [cytosol]
   Genes: (83684_._5_._peg_._1204 or 83684_._5_._peg_._235) or (83684_._5_._peg_._1202 or 83684_._5_._peg_._233) or (83684_._5_._peg_._1205 or 83684_._5_._peg_._234) or (83684_._5_._peg_._1200 or 83684_._5_._peg_._1201 or 83684_._5_._peg_._1226 or 83684_._5_._peg_._1475 or 83684_._5_._peg_._1483 or 83684_._5_._peg_._190 or 83684_._5_._peg_._225 or 83684_._5_._peg_._226 or 83684_._5_._peg_._228 or 83684_._5_._peg_._229 or 83684_._5_._peg_._230 or 83684_._5_._peg_._231 or 83684_._5_._peg_._315 or 83684_._5_._peg_._375 or 83684_._5_._peg_._618 or 83684_._5_._peg_._619 or 83684_._5_._peg_._713 or 83684_._5_._peg_._846)

36. D-serine transport via proton symport (rxn05649_c), EC 2.A.3.1.-
   H+ [extracellular] + D-Serine [extracellular] ⇌ H+ [cytosol] + D-Serine [cytosol]
   Genes: 83684_._5_._peg_._1568

37. SERt2 (rxn05307_c), EC 2.A.42.-.-
   L-Serine [extracellular] + H+ [extracellular] ⇌ L-Serine [cytosol] + H+ [cytosol]
   Genes: 83684_._5_._peg_._1568

38. D-methionine transport via ABC system (rxn05183_c), EC 7.4.2.j
   H2O [cytosol] + ATP [cytosol] + D-Methionine [extracellular] → ADP [cytosol] + Phosphate [cytosol] + H+ [cytosol] + D-Methionine [cytosol]
   Genes: (83684_._5_._peg_._721 or 83684_._5_._peg_._77) and 83684_._5_._peg_._723

39. Butyro-betaine ABC transport (rxn05193_c)
   H2O [cytosol] + ATP [cytosol] + Butyro-betaine [extracellular] → ADP [cytosol] + Phosphate [cytosol] + H+ [cytosol] + Butyro-betaine [cytosol]
   Genes: 83684_._5_._peg_._1028 and 83684_._5_._peg_._1028 and 83684_._5_._peg_._1029

40. Gly-Cys ABC transporters (rxn12848_c), EC 3.A.1.5.-
   H2O [cytosol] + ATP [cytosol] + Gly-Cys [extracellular] → ADP [cytosol] + Phosphate [cytosol] + H+ [cytosol] + Gly-Cys [cytosol]
   Genes: (83684_._5_._peg_._1204 or 83684_._5_._peg_._235) or (83684_._5_._peg_._1202 or 83684_._5_._peg_._233) or (83684_._5_._peg_._1205 or 83684_._5_._peg_._234) or (83684_._5_._peg_._1200 or 83684_._5_._peg_._1201 or 83684_._5_._peg_._1226 or 83684_._5_._peg_._1475 or 83684_._5_._peg_._1483 or 83684_._5_._peg_._190 or 83684_._5_._peg_._225 or 83684_._5_._peg_._226 or 83684_._5_._peg_._228 or 83684_._5_._peg_._229 or 83684_._5_._peg_._230 or 83684_._5_._peg_._231 or 83684_._5_._peg_._315 or 83684_._5_._peg_._375 or 83684_._5_._peg_._618 or 83684_._5_._peg_._619 or 83684_._5_._peg_._713 or 83684_._5_._peg_._846)

41. Xanthine ion-coupled transport (rxn05202_c), EC 2.A.40.-.-
   H+ [extracellular] + XAN [extracellular] ⇌ H+ [cytosol] + XAN [cytosol]
   Genes: 83684_._5_._peg_._247

42. oligopeptide-transporting ATPase (rxn05547_c), EC 3.6.3.23, 3.A.1.5.-
   H2O [cytosol] + ATP [cytosol] + Gly-Gln [extracellular] → ADP [cytosol] + Phosphate [cytosol] + H+ [cytosol] + Gly-Gln [cytosol]
   Genes: (83684_._5_._peg_._1204 or 83684_._5_._peg_._235) or (83684_._5_._peg_._1202 or 83684_._5_._peg_._233) or (83684_._5_._peg_._1205 or 83684_._5_._peg_._234) or (83684_._5_._peg_._1200 or 83684_._5_._peg_._1201 or 83684_._5_._peg_._1226 or 83684_._5_._peg_._1475 or 83684_._5_._peg_._1483 or 83684_._5_._peg_._190 or 83684_._5_._peg_._225 or 83684_._5_._peg_._226 or 83684_._5_._peg_._228 or 83684_._5_._peg_._229 or 83684_._5_._peg_._230 or 83684_._5_._peg_._231 or 83684_._5_._peg_._315 or 83684_._5_._peg_._375 or 83684_._5_._peg_._618 or 83684_._5_._peg_._619 or 83684_._5_._peg_._713 or 83684_._5_._peg_._846)

43. riboflavin transport in via proton symport (rxn05645_c)
   H+ [extracellular] + Riboflavin [extracellular] ⇌ H+ [cytosol] + Riboflavin [cytosol]
   Genes: 83684_._5_._peg_._765

44. D-alanine transport via proton symport (rxn05494_c), EC 2.A.3.1.-
   H+ [extracellular] + D-Alanine [extracellular] ⇌ H+ [cytosol] + D-Alanine [cytosol]
   Genes: 83684_._5_._peg_._1568 or 83684_._5_._peg_._1568

45. Glycine betaine transport via ABC system (rxn05181_c), EC 3.A.1.12.-
   H2O [cytosol] + ATP [cytosol] + BET [extracellular] → ADP [cytosol] + Phosphate [cytosol] + H+ [cytosol] + BET [cytosol]
   Genes: (83684_._5_._peg_._1028 and 83684_._5_._peg_._1028 and 83684_._5_._peg_._1029) or 83684_._5_._peg_._1029

46. Glycine betaine transport via proton symport, reversible (rxn05579_c), EC 2.A.1.6.-
   H+ [extracellular] + BET [extracellular] ⇌ H+ [cytosol] + BET [cytosol]
   Genes: 83684_._5_._peg_._1720

47. Gly-Try ABC transporters (rxn12851_c), EC 3.A.1.5.-
   H2O [cytosol] + ATP [cytosol] + Gly-Tyr [extracellular] → ADP [cytosol] + Phosphate [cytosol] + H+ [cytosol] + Gly-Tyr [cytosol]
   Genes: (83684_._5_._peg_._1204 or 83684_._5_._peg_._235) or (83684_._5_._peg_._1202 or 83684_._5_._peg_._233) or (83684_._5_._peg_._1205 or 83684_._5_._peg_._234) or (83684_._5_._peg_._1200 or 83684_._5_._peg_._1201 or 83684_._5_._peg_._1226 or 83684_._5_._peg_._1475 or 83684_._5_._peg_._1483 or 83684_._5_._peg_._190 or 83684_._5_._peg_._225 or 83684_._5_._peg_._226 or 83684_._5_._peg_._228 or 83684_._5_._peg_._229 or 83684_._5_._peg_._230 or 83684_._5_._peg_._231 or 83684_._5_._peg_._315 or 83684_._5_._peg_._375 or 83684_._5_._peg_._618 or 83684_._5_._peg_._619 or 83684_._5_._peg_._713 or 83684_._5_._peg_._846)

48. ATP phosphohydrolase (ferric-ion-transporting) (rxn05195_c), EC 3.6.3.30, 7.2.2.e
   H2O [cytosol] + ATP [cytosol] + fe3 [extracellular] → ADP [cytosol] + Phosphate [cytosol] + H+ [cytosol] + fe3 [cytosol]

49. Proton sodium antiport (rxn05209_c)
   H+ [cytosol] + Na+ [extracellular] ⇌ H+ [extracellular] + Na+ [cytosol]
   Genes: 83684_._5_._peg_._1878 or (83684_._5_._peg_._1576 and 83684_._5_._peg_._1878)

50. cobalt transport in/out via permease (no H+) (rxn10474_c)
   Co2+ [cytosol] ⇌ Co2+ [extracellular]
   Genes: 83684_._5_._peg_._1620

51. arsenobetaine transport in via ABC system (rxn05504_c)
   H2O [cytosol] + ATP [cytosol] + ARSENOBETAINE [extracellular] → ADP [cytosol] + Phosphate [cytosol] + H+ [cytosol] + ARSENOBETAINE [cytosol]
   Genes: 83684_._5_._peg_._1028 and 83684_._5_._peg_._1028 and 83684_._5_._peg_._1029

52. L-methionine S-oxide transport via ABC system (rxn05613_c)
   H2O [cytosol] + ATP [cytosol] + L-Methionine S-oxide [extracellular] → ADP [cytosol] + Phosphate [cytosol] + H+ [cytosol] + L-Methionine S-oxide [cytosol]
   Genes: (83684_._5_._peg_._721 or 83684_._5_._peg_._77) and 83684_._5_._peg_._723

53. Mercury (Hg+2) ABC transporter (rxn10343_c)
   H2O [cytosol] + ATP [cytosol] + Hg2+ [cytosol] → ADP [cytosol] + Phosphate [cytosol] + H+ [cytosol] + Hg2+ [extracellular]
   Genes: 83684_._5_._peg_._1333 or 83684_._5_._peg_._587 or 83684_._5_._peg_._794

54. oligopeptide-transporting ATPase (rxn05544_c), EC 3.6.3.23, 3.A.1.5.-
   H2O [cytosol] + ATP [cytosol] + Ala-Leu [extracellular] → ADP [cytosol] + Phosphate [cytosol] + H+ [cytosol] + Ala-Leu [cytosol]
   Genes: (83684_._5_._peg_._1204 or 83684_._5_._peg_._235) or (83684_._5_._peg_._1202 or 83684_._5_._peg_._233) or (83684_._5_._peg_._1205 or 83684_._5_._peg_._234) or (83684_._5_._peg_._1200 or 83684_._5_._peg_._1201 or 83684_._5_._peg_._1226 or 83684_._5_._peg_._1475 or 83684_._5_._peg_._1483 or 83684_._5_._peg_._190 or 83684_._5_._peg_._225 or 83684_._5_._peg_._226 or 83684_._5_._peg_._228 or 83684_._5_._peg_._229 or 83684_._5_._peg_._230 or 83684_._5_._peg_._231 or 83684_._5_._peg_._315 or 83684_._5_._peg_._375 or 83684_._5_._peg_._618 or 83684_._5_._peg_._619 or 83684_._5_._peg_._713 or 83684_._5_._peg_._846)

55. oligopeptide-transporting ATPase (rxn05537_c), EC 3.6.3.23
   H2O [cytosol] + ATP [cytosol] + gly-asp-L [extracellular] → ADP [cytosol] + Phosphate [cytosol] + H+ [cytosol] + gly-asp-L [cytosol]
   Genes: (83684_._5_._peg_._1204 or 83684_._5_._peg_._235) or (83684_._5_._peg_._1202 or 83684_._5_._peg_._233) or (83684_._5_._peg_._1205 or 83684_._5_._peg_._234) or (83684_._5_._peg_._1200 or 83684_._5_._peg_._1201 or 83684_._5_._peg_._1226 or 83684_._5_._peg_._1475 or 83684_._5_._peg_._1483 or 83684_._5_._peg_._190 or 83684_._5_._peg_._225 or 83684_._5_._peg_._226 or 83684_._5_._peg_._228 or 83684_._5_._peg_._229 or 83684_._5_._peg_._230 or 83684_._5_._peg_._231 or 83684_._5_._peg_._315 or 83684_._5_._peg_._375 or 83684_._5_._peg_._618 or 83684_._5_._peg_._619 or 83684_._5_._peg_._713 or 83684_._5_._peg_._846)

56. Hypoxanthine ion-coupled transport (rxn05201_c)
   H+ [extracellular] + HYXN [extracellular] ⇌ H+ [cytosol] + HYXN [cytosol]
   Genes: 83684_._5_._peg_._1924

57. Crotono-betaine ABC transport (rxn05192_c)
   H2O [cytosol] + ATP [cytosol] + crotonobetaine [extracellular] → ADP [cytosol] + Phosphate [cytosol] + H+ [cytosol] + crotonobetaine [cytosol]
   Genes: 83684_._5_._peg_._1028 and 83684_._5_._peg_._1028 and 83684_._5_._peg_._1029

58. Dipeptide transport via ABC system (gly-pro-L) (rxn05538_c), EC 3.A.1.5.-
   H2O [cytosol] + ATP [cytosol] + gly-pro-L [extracellular] → ADP [cytosol] + Phosphate [cytosol] + H+ [cytosol] + gly-pro-L [cytosol]
   Genes: (83684_._5_._peg_._1204 or 83684_._5_._peg_._235) or (83684_._5_._peg_._1202 or 83684_._5_._peg_._233) or (83684_._5_._peg_._1205 or 83684_._5_._peg_._234) or (83684_._5_._peg_._1200 or 83684_._5_._peg_._1201 or 83684_._5_._peg_._1226 or 83684_._5_._peg_._1475 or 83684_._5_._peg_._1483 or 83684_._5_._peg_._190 or 83684_._5_._peg_._225 or 83684_._5_._peg_._226 or 83684_._5_._peg_._228 or 83684_._5_._peg_._229 or 83684_._5_._peg_._230 or 83684_._5_._peg_._231 or 83684_._5_._peg_._315 or 83684_._5_._peg_._375 or 83684_._5_._peg_._618 or 83684_._5_._peg_._619 or 83684_._5_._peg_._713 or 83684_._5_._peg_._846)

59. Gly-Leu ABC transporters (rxn12849_c), EC 3.A.1.5.-
   H2O [cytosol] + ATP [cytosol] + Gly-Leu [extracellular] → ADP [cytosol] + Phosphate [cytosol] + H+ [cytosol] + Gly-Leu [cytosol]
   Genes: (83684_._5_._peg_._1204 or 83684_._5_._peg_._235) or (83684_._5_._peg_._1202 or 83684_._5_._peg_._233) or (83684_._5_._peg_._1205 or 83684_._5_._peg_._234) or (83684_._5_._peg_._1200 or 83684_._5_._peg_._1201 or 83684_._5_._peg_._1226 or 83684_._5_._peg_._1475 or 83684_._5_._peg_._1483 or 83684_._5_._peg_._190 or 83684_._5_._peg_._225 or 83684_._5_._peg_._226 or 83684_._5_._peg_._228 or 83684_._5_._peg_._229 or 83684_._5_._peg_._230 or 83684_._5_._peg_._231 or 83684_._5_._peg_._315 or 83684_._5_._peg_._375 or 83684_._5_._peg_._618 or 83684_._5_._peg_._619 or 83684_._5_._peg_._713 or 83684_._5_._peg_._846)

60. Biotin ABC transporter (rxn05223_c)
   H2O [cytosol] + ATP [cytosol] + BIOT [extracellular] → ADP [cytosol] + Phosphate [cytosol] + H+ [cytosol] + BIOT [cytosol]
   Genes: 83684_._5_._peg_._62

61. O2 transport via diffusion (rxn05468_c)
   O2 [extracellular] ⇌ O2 [cytosol]

62. Dipeptide transport via ABC system (gly-glu) (rxn05534_c)
   H2O [cytosol] + ATP [cytosol] + gly-glu-L [extracellular] → ADP [cytosol] + Phosphate [cytosol] + H+ [cytosol] + gly-glu-L [cytosol]
   Genes: (83684_._5_._peg_._1204 or 83684_._5_._peg_._235) or (83684_._5_._peg_._1202 or 83684_._5_._peg_._233) or (83684_._5_._peg_._1205 or 83684_._5_._peg_._234) or (83684_._5_._peg_._1200 or 83684_._5_._peg_._1201 or 83684_._5_._peg_._1226 or 83684_._5_._peg_._1475 or 83684_._5_._peg_._1483 or 83684_._5_._peg_._190 or 83684_._5_._peg_._225 or 83684_._5_._peg_._226 or 83684_._5_._peg_._228 or 83684_._5_._peg_._229 or 83684_._5_._peg_._230 or 83684_._5_._peg_._231 or 83684_._5_._peg_._315 or 83684_._5_._peg_._375 or 83684_._5_._peg_._618 or 83684_._5_._peg_._619 or 83684_._5_._peg_._713 or 83684_._5_._peg_._846)

63. oligopeptide-transporting ATPase (rxn05540_c), EC 3.6.3.23, 3.A.1.5.-
   H2O [cytosol] + ATP [cytosol] + Ala-Gln [extracellular] → ADP [cytosol] + Phosphate [cytosol] + H+ [cytosol] + Ala-Gln [cytosol]
   Genes: (83684_._5_._peg_._1204 or 83684_._5_._peg_._235) or (83684_._5_._peg_._1202 or 83684_._5_._peg_._233) or (83684_._5_._peg_._1205 or 83684_._5_._peg_._234) or (83684_._5_._peg_._1200 or 83684_._5_._peg_._1201 or 83684_._5_._peg_._1226 or 83684_._5_._peg_._1475 or 83684_._5_._peg_._1483 or 83684_._5_._peg_._190 or 83684_._5_._peg_._225 or 83684_._5_._peg_._226 or 83684_._5_._peg_._228 or 83684_._5_._peg_._229 or 83684_._5_._peg_._230 or 83684_._5_._peg_._231 or 83684_._5_._peg_._315 or 83684_._5_._peg_._375 or 83684_._5_._peg_._618 or 83684_._5_._peg_._619 or 83684_._5_._peg_._713 or 83684_._5_._peg_._846)

64. Uracil permease (rxn05197_c), EC 2.A.40.-.-
   H+ [extracellular] + Uracil [extracellular] ⇌ H+ [cytosol] + Uracil [cytosol]
   Genes: 83684_._5_._peg_._479

65. ATP phosphohydrolase (polar-amino-acid-importing) (rxn05155_c), EC 3.6.3.21, 7.4.2.1
   H2O [cytosol] + ATP [cytosol] + L-Glutamine [extracellular] → ADP [cytosol] + Phosphate [cytosol] + L-Glutamine [cytosol] + H+ [cytosol]
   Genes: 83684_._5_._peg_._1923 or 83684_._5_._peg_._452

66. Dipeptide transport via ABC system (met-ala) (rxn05536_c), EC 3.A.1.5.-
   H2O [cytosol] + ATP [cytosol] + met-L-ala-L [extracellular] → ADP [cytosol] + Phosphate [cytosol] + H+ [cytosol] + met-L-ala-L [cytosol]
   Genes: (83684_._5_._peg_._1204 or 83684_._5_._peg_._235) or (83684_._5_._peg_._1202 or 83684_._5_._peg_._233) or (83684_._5_._peg_._1205 or 83684_._5_._peg_._234) or (83684_._5_._peg_._1200 or 83684_._5_._peg_._1201 or 83684_._5_._peg_._1226 or 83684_._5_._peg_._1475 or 83684_._5_._peg_._1483 or 83684_._5_._peg_._190 or 83684_._5_._peg_._225 or 83684_._5_._peg_._226 or 83684_._5_._peg_._228 or 83684_._5_._peg_._229 or 83684_._5_._peg_._230 or 83684_._5_._peg_._231 or 83684_._5_._peg_._315 or 83684_._5_._peg_._375 or 83684_._5_._peg_._618 or 83684_._5_._peg_._619 or 83684_._5_._peg_._713 or 83684_._5_._peg_._846)

67. Dipeptide transport via ABC system (gly-asn) (rxn05546_c), EC 3.A.1.5.-
   H2O [cytosol] + ATP [cytosol] + gly-asn-L [extracellular] → ADP [cytosol] + Phosphate [cytosol] + H+ [cytosol] + gly-asn-L [cytosol]
   Genes: (83684_._5_._peg_._1204 or 83684_._5_._peg_._235) or (83684_._5_._peg_._1202 or 83684_._5_._peg_._233) or (83684_._5_._peg_._1205 or 83684_._5_._peg_._234) or (83684_._5_._peg_._1200 or 83684_._5_._peg_._1201 or 83684_._5_._peg_._1226 or 83684_._5_._peg_._1475 or 83684_._5_._peg_._1483 or 83684_._5_._peg_._190 or 83684_._5_._peg_._225 or 83684_._5_._peg_._226 or 83684_._5_._peg_._228 or 83684_._5_._peg_._229 or 83684_._5_._peg_._230 or 83684_._5_._peg_._231 or 83684_._5_._peg_._315 or 83684_._5_._peg_._375 or 83684_._5_._peg_._618 or 83684_._5_._peg_._619 or 83684_._5_._peg_._713 or 83684_._5_._peg_._846)

68. Potassium uptake (rxn05206_c), EC 1.A.1.-.-
   K+ [extracellular] ⇌ K+ [cytosol]
   Genes: 83684_._5_._peg_._1389

69. oligopeptide-transporting ATPase (rxn05543_c), EC 3.6.3.23, 3.A.1.5.-
   H2O [cytosol] + ATP [cytosol] + Ala-His [extracellular] → ADP [cytosol] + Phosphate [cytosol] + H+ [cytosol] + Ala-His [cytosol]
   Genes: (83684_._5_._peg_._1204 or 83684_._5_._peg_._235) or (83684_._5_._peg_._1202 or 83684_._5_._peg_._233) or (83684_._5_._peg_._1205 or 83684_._5_._peg_._234) or (83684_._5_._peg_._1200 or 83684_._5_._peg_._1201 or 83684_._5_._peg_._1226 or 83684_._5_._peg_._1475 or 83684_._5_._peg_._1483 or 83684_._5_._peg_._190 or 83684_._5_._peg_._225 or 83684_._5_._peg_._226 or 83684_._5_._peg_._228 or 83684_._5_._peg_._229 or 83684_._5_._peg_._230 or 83684_._5_._peg_._231 or 83684_._5_._peg_._315 or 83684_._5_._peg_._375 or 83684_._5_._peg_._618 or 83684_._5_._peg_._619 or 83684_._5_._peg_._713 or 83684_._5_._peg_._846)

70. thiamine transport via ABC system (rxn05177_c), EC 7.6.2.p
   H2O [cytosol] + ATP [cytosol] + Thiamin [extracellular] → ADP [cytosol] + Phosphate [cytosol] + H+ [cytosol] + Thiamin [cytosol]
   Genes: 83684_._5_._peg_._128 and 83684_._5_._peg_._129

71. CO2 transporter via diffusion (rxn05467_c)
   CO2 [extracellular] ⇌ CO2 [cytosol]

72. calcium transport in/out via proton antiporter (rxn05514_c), EC 2.A.19.-.-
   Ca2+ [extracellular] + H+ [cytosol] → Ca2+ [cytosol] + H+ [extracellular]

73. nonpolar-amino-acid-transporting ATPase (rxn05168_c), EC 3.6.3.22
   H2O [cytosol] + ATP [cytosol] + L-Valine [extracellular] → ADP [cytosol] + Phosphate [cytosol] + H+ [cytosol] + L-Valine [cytosol]

74. L-tryptophan transport in via proton symport (rxn05663_c), EC 2.A.3.1.-
   L-Tryptophan [extracellular] + H+ [extracellular] → L-Tryptophan [cytosol] + H+ [cytosol]

75. Menaquinone transport (rxn12664_c)
   Menaquinone 7 [extracellular] → Menaquinone 7 [cytosol]

76. ATP phosphohydrolase (polar-amino-acid-importing) (rxn05154_c), EC 3.6.3.21, 3.A.1.3.-
   H2O [cytosol] + ATP [cytosol] + L-Arginine [extracellular] → ADP [cytosol] + Phosphate [cytosol] + L-Arginine [cytosol] + H+ [cytosol]

77. spermidine transport via ABC system (rxn05175_c), EC 3.6.3.31
   H2O [cytosol] + ATP [cytosol] + Spermidine [extracellular] → ADP [cytosol] + Phosphate [cytosol] + H+ [cytosol] + Spermidine [cytosol]

78. CoA transporter (rxn10832_c)
   CoA [extracellular] → CoA [cytosol]

79. sulfate transport in via proton symport (rxn05651_c), EC 2.A.53.-.-
   Sulfate [extracellular] + H+ [extracellular] → Sulfate [cytosol] + H+ [cytosol]

80. folate transport via proton simport (rxn05255_c)
   H+ [extracellular] + Folate [extracellular] → H+ [cytosol] + Folate [cytosol]

81. nonpolar-amino-acid-transporting ATPase (rxn05179_c), EC 3.6.3.22
   H2O [cytosol] + ATP [cytosol] + L-Isoleucine [extracellular] → ADP [cytosol] + Phosphate [cytosol] + H+ [cytosol] + L-Isoleucine [cytosol]

82. M-diaminopimelic acid ABC transport (rxn10145_c), EC 7.4.2.-
   H2O [cytosol] + ATP [cytosol] + meso-2,6-Diaminopimelate [extracellular] → ADP [cytosol] + Phosphate [cytosol] + H+ [cytosol] + meso-2,6-Diaminopimelate [cytosol]

83. manganese transport in via proton symport (rxn05618_c), EC 2.A.55.-.-
   Mn2+ [extracellular] + H+ [extracellular] → Mn2+ [cytosol] + H+ [cytosol]

84. ATP phosphohydrolase (polar-amino-acid-importing) (rxn05151_c), EC 3.6.3.21
   H2O [cytosol] + ATP [cytosol] + L-Lysine [extracellular] → ADP [cytosol] + Phosphate [cytosol] + L-Lysine [cytosol] + H+ [cytosol]

85. Guanosine ion-coupled transport (rxn05204_c)
   H+ [extracellular] + Guanosine [extracellular] → H+ [cytosol] + Guanosine [cytosol]

86. chlorideion transport out via diffusion (rxn10473_c)
   Cl- [extracellular] → Cl- [cytosol]

87. NADP transporter (rxn13360_c)
   NADP [extracellular] → NADP [cytosol]

88. Heme transport via ABC system (rxn05148_c)
   H2O [cytosol] + ATP [cytosol] + Heme [extracellular] → ADP [cytosol] + Phosphate [cytosol] + Heme [cytosol] + H+ [cytosol]

89. Octadecanoate transport via proton symport (rxn10161_c)
   H+ [extracellular] + ocdca [extracellular] → H+ [cytosol] + ocdca [cytosol]

90. putrescine transport via ABC system (rxn05163_c), EC 3.6.3.31
   H2O [cytosol] + ATP [cytosol] + Putrescine [extracellular] → ADP [cytosol] + Phosphate [cytosol] + H+ [cytosol] + Putrescine [cytosol]

91. NADH dehydrogenase (demethylmenaquinone-8 & 2.8 protons) (rxn10124_c), EC 1.6.5.3
   NAD [cytosol] + 2.8 H+ [extracellular] + 2-Demethylmenaquinol 8 [cytosol] → NADH [cytosol] + 3.8 H+ [cytosol] + 2-Demethylmenaquinone 8 [cytosol]

92. Copper transport via ABC system (rxn10481_c)
   H2O [cytosol] + ATP [cytosol] + Cu2+ [extracellular] → ADP [cytosol] + Phosphate [cytosol] + Cu2+ [cytosol] + H+ [cytosol]
   Genes: 83684_._5_._peg_._1333 or 83684_._5_._peg_._587 or 83684_._5_._peg_._794

93. Copper-transporting ATPase (rxn05528_c), EC 3.6.3.-, 3.6.3.4, 3.A.3.-.-
   H2O [cytosol] + ATP [cytosol] + Cu2+ [cytosol] → ADP [cytosol] + Phosphate [cytosol] + Cu2+ [extracellular] + H+ [cytosol]
   Genes: 83684_._5_._peg_._1333 or 83684_._5_._peg_._587 or 83684_._5_._peg_._794

94. Mg2+-importing ATPase (rxn10571_c), EC 3.6.3.2, 7.2.2.m
   H2O [cytosol] + ATP [cytosol] + Mg [extracellular] → ADP [cytosol] + Phosphate [cytosol] + H+ [cytosol] + Mg [cytosol]

95. magnesium transport in/out via permease (no H+) (rxn05616_c), EC 1.A.35.-.-
   Mg [cytosol] ⇌ Mg [extracellular]
   Genes: 83684_._5_._peg_._1620

Genes: 83684_._5_._peg_._721, 83684_._5_._peg_._77, 83684_._5_._peg_._723, 83684_._5_._peg_._1333, 83684_._5_._peg_._587, 83684_._5_._peg_._794, 83684_._5_._peg_._1568, 83684_._5_._peg_._1720, 83684_._5_._peg_._1204, 83684_._5_._peg_._235, 83684_._5_._peg_._1202, 83684_._5_._peg_._233, 83684_._5_._peg_._1205, 83684_._5_._peg_._234, 83684_._5_._peg_._1200, 83684_._5_._peg_._1201, 83684_._5_._peg_._1226, 83684_._5_._peg_._1475, 83684_._5_._peg_._1483, 83684_._5_._peg_._190, 83684_._5_._peg_._225, 83684_._5_._peg_._226, 83684_._5_._peg_._228, 83684_._5_._peg_._229, 83684_._5_._peg_._230, 83684_._5_._peg_._231, 83684_._5_._peg_._315, 83684_._5_._peg_._375, 83684_._5_._peg_._618, 83684_._5_._peg_._619, 83684_._5_._peg_._713, 83684_._5_._peg_._846, 83684_._5_._peg_._101, 83684_._5_._peg_._102, 83684_._5_._peg_._505, 83684_._5_._peg_._1790, 83684_._5_._peg_._431, 83684_._5_._peg_._432, 83684_._5_._peg_._1460, 83684_._5_._peg_._1596, 83684_._5_._peg_._864, 83684_._5_._peg_._851, 83684_._5_._peg_._852, 83684_._5_._peg_._853, 83684_._5_._peg_._854, 83684_._5_._peg_._1448, 83684_._5_._peg_._1788, 83684_._5_._peg_._1551, 83684_._5_._peg_._1028, 83684_._5_._peg_._1029, 83684_._5_._peg_._1535, 83684_._5_._peg_._1538, 83684_._5_._peg_._247, 83684_._5_._peg_._765, 83684_._5_._peg_._1573, 83684_._5_._peg_._1574, 83684_._5_._peg_._1575, 83684_._5_._peg_._1878, 83684_._5_._peg_._1576, 83684_._5_._peg_._1620, 83684_._5_._peg_._1687, 83684_._5_._peg_._1924, 83684_._5_._peg_._62, 83684_._5_._peg_._479, 83684_._5_._peg_._1923, 83684_._5_._peg_._452, 83684_._5_._peg_._1389, 83684_._5_._peg_._128, 83684_._5_._peg_._129, 83684_._5_._peg_._1065, 83684_._5_._peg_._1660, 83684_._5_._peg_._1858, 83684_._5_._peg_._477